One subsystem of AGORA2 Salmonella enterica subsp enterica serovar Enteritidis str 648901 16 16, a genome-scale metabolic model of Salmonella enterica subsp enterica serovar Enteritidis str 648901 16 16, version 2.01: 3 reactions and 3 genes.

1. Octopamine hydro-lyase (deaminating)
   p-Hydroxyphenylethanolamine ⇌ (4-hydroxyphenyl)acetaldehyde + Ammonium  (cytosol)
   Genes: WP_001530644.1 or SEEE1616_RS42495

2. NADH:trimethylamine-N-oxide oxidoreductase, irreversible
   Flavin adenine dinucleotide oxidized + Water + trimethylamine → Flavin adenine dinucleotide reduced + proton + Trimethylamine N-oxide  (cytosol)
   Genes: SEEE1616_RS43060

3. NADH:trimethylamine-N-oxide oxidorductase, irreversible
   2 proton + Nicotinamide adenine dinucleotide - reduced + Trimethylamine N-oxide → Water + Nicotinamide adenine dinucleotide + trimethylamine  (cytosol)
   Genes: SEEE1616_RS43060

Genes: SEEE1616_RS43060, WP_001530644.1, SEEE1616_RS42495

Subsystem: Primary amine metabolism